Cholesterol metabolism in Acinetobacter sp OIFC021
Subsystem of AGORA2 Acinetobacter sp OIFC021, a genome-scale metabolic model of Acinetobacter sp OIFC021, version 2.01. It holds 3 reactions and 2 genes.

- Dimethylallyl diphosphate + Isopentenyl diphosphate → Geranyl diphosphate + Diphosphate in the cytosol. Dimethylallyltranstransferase (EC 2.5.1.1), encoded by ACIN5021_RS15980 and unknown genes. Rhea 22411; KEGG R01658; MetaNetX MNXR97512.
- Geranyl diphosphate + Isopentenyl diphosphate → Farnesyl diphosphate + Diphosphate in the cytosol. Geranyltranstransferase (EC 2.5.1.10), encoded by unknown gene and ACIN5021_RS15980 and unknown genes. Rhea 19364; KEGG R02003; MetaNetX MNXR99634.
- Farnesyl diphosphate + Isopentenyl diphosphate → Diphosphate + trans,trans,cis-Geranylgeranyl diphosphate in the cytosol. Farnesyltranstransferase (Trans, Trans, Cis-Geranylgeranyl Diphosphate-Generating) (EC 2.5.1.-), encoded by ACIN5021_RS10105. MetaNetX MNXR99666.

Genes: ACIN5021_RS15980, ACIN5021_RS10105